Cysteine and methionine metabolism in Secundilactobacillus paracollinoides
Subsystem of Lactobacillus paracollinoides strain TMW 1.1994 (Tjmoutinho/Lactobacillus), a genome-scale metabolic model of Secundilactobacillus paracollinoides. It holds 17 reactions and 23 genes.
The model file names no subsystems; reactions are grouped by the subsystem or pathway that their identifiers have in BiGG, VMH, KEGG or MetaCyc, so a group may be only a fragment of its pathway.

- Acetyl-CoA + L-Serine -> CoA + O-Acetyl-L-serine in the cytosol. acetyl-CoA:L-serine O-acetyltransferase (EC 2.3.1.30), encoded by 240427_._20_._peg_._2483.
- H2O + 5-Methylthioadenosine <-> Adenine + 5-Methylthio-D-ribose in the cytosol. Methylthioadenosine methylthioribohydrolase (EC 3.2.2.16, 3.2.2.9), encoded by 240427_._20_._peg_._918 and 240427_._20_._peg_._918.
- H2O + S-Adenosyl-homocysteine <-> Adenine + S-Ribosylhomocysteine in the cytosol. S-Adenosyl-L-homocysteine homocysteinylribohydrolase (EC 3.2.2.9), encoded by 240427_._20_._peg_._918 and 240427_._20_._peg_._918.
- H2O + L-Cysteine -> NH3 + Pyruvate + H+ + H2S in the cytosol. L-Cysteine hydrogen-sulfide-lyase (deaminating; pyruvate-forming) (EC 4.1.99.1, 4.4.1.1, 4.4.1.28), encoded by (240427_._20_._peg_._2265 or 240427_._20_._peg_._2484) or 240427_._20_._peg_._2608.
- H2O + D-Cysteine <-> NH3 + Pyruvate + H+ + H2S in the cytosol. D-cysteine sulfide-lyase (deaminating; pyruvate-forming) (EC 4.4.1.15), encoded by 240427_._20_._peg_._597.
- H2S + O-Succinyl-L-homoserine -> Succinate + Homocysteine in the cytosol. O4-succinyl-L-homoserine:hydrogen sulfide S-(3-amino-3-carboxypropyl)transferase (EC 2.5.1.-, 2.5.1.48), encoded by 240427_._20_._peg_._2267 or 240427_._20_._peg_._2340.
- S-Adenosyl-L-methionine + Homocysteine -> S-Adenosyl-homocysteine + L-Methionine + H+ in the cytosol. S-Adenosyl-L-methionine:L-homocysteine S-methyltransferase (EC 2.1.1.10), encoded by 240427_._20_._peg_._2220 or 240427_._20_._peg_._2482.
- Homocysteine + 5-Methyltetrahydropteroyltri-L-glutamate <-> L-Methionine + Tetrahydropteroyltri-L-glutamate in the cytosol. 5-Methyltetrahydropteroyltri-L-glutamate:L-homocysteine S-methyltransferase (EC 2.1.1.14), encoded by 240427_._20_._peg_._146 or 240427_._20_._peg_._147 or 240427_._20_._peg_._2365.
- H2O + ATP + L-Methionine -> Phosphate + PPi + S-Adenosyl-L-methionine + H+ in the cytosol. ATP:L-methionine S-adenosyltransferase (EC 2.5.1.6), encoded by 240427_._20_._peg_._1585.
- L-Glutamate + 4-methylthio 2-oxobutyrate <-> 2-Oxoglutarate + L-Methionine in the cytosol. 2-keto-4-methylthiobutyrate transamination (EC 2.6.1.5, 2.6.1.57), encoded by 240427_._20_._peg_._2278 or 240427_._20_._peg_._3168.
- H2S + O-Acetyl-L-homoserine -> Acetate + Homocysteine in the cytosol. O-acetyl-L-homoserine:hydrogen sulfide S-(3-amino-3-carboxypropyl)transferase (EC 2.5.1.49, 4.2.99.10), encoded by 240427_._20_._peg_._2267 or 240427_._20_._peg_._2340.
- L-Cysteine + O-Acetyl-L-homoserine <-> Acetate + H+ + Cystathionine in the cytosol. O-Acetyl-L-homoserine succinate-lyase (adding cysteine) (EC 2.5.1.48), encoded by 240427_._20_._peg_._2609.
- Acetyl-CoA + L-Homoserine -> CoA + O-Acetyl-L-homoserine in the cytosol. Acetyl-CoA:L-homoserine O-acetyltransferase (EC 2.3.1.31), encoded by 240427_._20_._peg_._2392.
- H2S2O3 + O-Acetyl-L-homoserine + trdrd -> Acetate + H+ + Sulfite + Homocysteine + trdox in the cytosol. O-acetyl-L-homoserine acetate-lyase (L-homocysteine forming), encoded by 240427_._20_._peg_._2267 or 240427_._20_._peg_._2340.
- NAD + 3-Mercaptolactate <-> NADH + H+ + Mercaptopyruvate in the cytosol. 3-Mercaptolactate:NAD+ oxidoreductase (EC 1.1.1.27), encoded by 240427_._20_._peg_._200 or 240427_._20_._peg_._2518 or 240427_._20_._peg_._2519 or 240427_._20_._peg_._517.
- Succinyl-CoA + L-Homoserine -> CoA + O-Succinyl-L-homoserine in the cytosol. Succinyl-CoA:L-homoserine O-succinyltransferase (EC 2.3.1.46), encoded by 240427_._20_._peg_._1910.
- H2O + O-Succinyl-L-homoserine -> NH3 + Succinate + H+ + 2-Oxobutyrate in the cytosol. O-Succinyl-L-homoserine succinate-lyase (deaminating; 2-oxobutanoate-forming) (EC 2.5.1.48, 4.3.1.-), encoded by 240427_._20_._peg_._2609.